A KEGG organism pathway
Organism: Chlamydia trachomatis IU888 (Prokaryotes > Bacteria > Chlamydiota > Chlamydia)
Projected from a reference pathway through KEGG orthologs, so not all of it need apply to this organism.

## Reaction sequence 1 (genes listed for only part of it)
1) CO2 + D-Ribulose 1,5-bisphosphate => 3-Phospho-D-glycerate. Reaction R00024. No gene is listed for this step.
2) 3-Phospho-D-glycerate => 3-Phospho-D-glyceroyl phosphate. ATP + 3-Phospho-D-glycerate <=> ADP + 3-Phospho-D-glyceroyl phosphate (R01512, EC 2.7.2.3). Catalysed by phosphoglycerate kinase: pgk (BN442_7031).
3) 3-Phospho-D-glyceroyl phosphate => D-Glyceraldehyde 3-phosphate. D-Glyceraldehyde 3-phosphate + Orthophosphate + NAD+ <=> 3-Phospho-D-glyceroyl phosphate + NADH + H+ (R01061, EC 1.2.1.12). Catalysed by glyceraldehyde 3-phosphate dehydrogenase (phosphorylating): gapA (BN442_5131).
4) D-Glyceraldehyde 3-phosphate <=> Glycerone phosphate (R01015, EC 5.3.1.1). Catalysed by triosephosphate isomerase (TIM): tpiS (BN442_3291).
5) D-Glyceraldehyde 3-phosphate + Glycerone phosphate => D-Fructose 1,6-bisphosphate. D-Fructose 1,6-bisphosphate <=> Glycerone phosphate + D-Glyceraldehyde 3-phosphate (R01068, EC 4.1.2.13). Catalysed by fructose-bisphosphate aldolase, class I: dhnA (BN442_2141).
6) D-Fructose 1,6-bisphosphate => D-Fructose 6-phosphate. Reaction R00762. No gene is listed for this step.
7) D-Fructose 6-phosphate + D-Glyceraldehyde 3-phosphate <=> D-Erythrose 4-phosphate + D-Xylulose 5-phosphate (R01067, EC 2.2.1.1). Catalysed by transketolase: tktB (BN442_7601).
8) D-Erythrose 4-phosphate + Glycerone phosphate => Sedoheptulose 1,7-bisphosphate. Sedoheptulose 1,7-bisphosphate <=> Glycerone phosphate + D-Erythrose 4-phosphate (R01829, EC 4.1.2.13). Catalysed by fructose-bisphosphate aldolase, class I: dhnA.
9) From the product of step 7: D-Erythrose 4-phosphate + D-Fructose 6-phosphate => Sedoheptulose 7-phosphate + D-Glyceraldehyde 3-phosphate. Sedoheptulose 7-phosphate + D-Glyceraldehyde 3-phosphate <=> D-Erythrose 4-phosphate + D-Fructose 6-phosphate (R08575, EC 2.2.1.2). Catalysed by transaldolase: tal (BN442_3131).
10) From the product of step 8: Sedoheptulose 1,7-bisphosphate => Sedoheptulose 7-phosphate. Reaction R01845. No gene is listed for this step.
11) Sedoheptulose 7-phosphate + D-Glyceraldehyde 3-phosphate <=> D-Ribose 5-phosphate + D-Xylulose 5-phosphate (R01641, EC 2.2.1.1). Catalysed by transketolase: tktB.
12) D-Ribose 5-phosphate <=> D-Ribulose 5-phosphate (R01056, EC 5.3.1.6). Catalysed by ribose 5-phosphate isomerase A: rpiA (BN442_2121).
13) From the product of step 11: D-Xylulose 5-phosphate => D-Ribulose 5-phosphate. D-Ribulose 5-phosphate <=> D-Xylulose 5-phosphate (R01529, EC 5.1.3.1). Catalysed by ribulose-phosphate 3-epimerase: araD (BN442_1221).
14) D-Ribulose 5-phosphate => D-Ribulose 1,5-bisphosphate. Reaction R01523. No gene is listed for this step.

## Further reactions
- Oxaloacetate => (S)-Malate. (S)-Malate + NAD+ <=> Oxaloacetate + NADH + H+ (R00342, EC 1.1.1.37). Catalysed by malate dehydrogenase: mdhC (BN442_3791).

The pathway described above: Carbon fixation in photosynthetic organisms - Chlamydia trachomatis IU888
KEGG pathway ctra00710
Class: Metabolism > Energy metabolism
